Valine, leucine and isoleucine degradation in Alistipes senegalensis (metagenomic species pangenome msp_0381)
Subsystem of Gut microbiome atlas model msp_0381, a genome-scale metabolic model of Alistipes senegalensis (metagenomic species pangenome msp_0381). It holds 8 reactions.
The model file names no subsystems; reactions are grouped by the subsystem or pathway that their identifiers have in BiGG, VMH, KEGG or MetaCyc, so a group may be only a fragment of its pathway.

- L-methylmalonyl-CoA <=> Succinyl-CoA in the cytosol. (R)-2-Methyl-3-oxopropanoyl-CoA CoA-carbonylmutase (EC 5.4.99.2), no gene assigned.
- 2-Oxoglutarate + L-Leucine <=> L-Glutamate + 4MOP in the cytosol. L-Leucine:2-oxoglutarate aminotransferase (EC 2.6.1.42, 2.6.1.6, 2.6.1.67), no gene assigned.
- 2-Oxoglutarate + L-Valine <=> L-Glutamate + 3-Methyl-2-oxobutanoate in the cytosol. L-Valine:2-oxoglutarate aminotransferase (EC 2.6.1.42, 2.6.1.6), no gene assigned.
- 2-Oxoglutarate + L-Isoleucine <=> L-Glutamate + 3MOP in the cytosol. L-Isoleucine:2-oxoglutarate aminotransferase (EC 2.6.1.42), no gene assigned.
- ATP + Propionyl-CoA + H2CO3 => ADP + Phosphate + H+ + D-methylmalonyl-CoA in the cytosol. Propanoyl-CoA:carbon-dioxide ligase (ADP-forming) (EC 6.4.1.3), no gene assigned.
- L-methylmalonyl-CoA <=> D-methylmalonyl-CoA in the cytosol. (R)-2-Methyl-3-oxopropanoyl-CoA 2-epimerase (EC 5.1.99.1), no gene assigned.
- FADH2 + Dimethylacryloyl-CoA => FAD + Isovaleryl-CoA in the cytosol. 3-Methylbutanoyl-CoA:(acceptor) 2,3-oxidoreductase (EC 1.3.99.3, 1.3.99.10), no gene assigned.
- ATP + H2CO3 + Dimethylacryloyl-CoA <=> ADP + Phosphate + H+ + 3-Methylglutaconyl-CoA in the cytosol. 3-Methylcrotonoyl-CoA:carbon-dioxide ligase (ADP-forming) (EC 6.4.1.4), no gene assigned.